# De Novo Triacylglycerol Biosynthesis TG(14:0/24:0/18:1(11Z)) (PW169076)

Organism: Rattus norvegicus
Category: Metabolic
Propagated by homology from PW017240

## Reactions among these elements
1. Dihydroxyacetone phosphate + NADH => Glycerol 3-phosphate + NAD; catalyst: Glycerol-3-phosphate dehydrogenase [NAD(+)], cytoplasmic
2. Tetradecanoyl-CoA  + Glycerol 3-phosphate => Coenzyme A + LysoPA(14:0/0:0); catalyst: Glycerol-3-phosphate acyltransferase (Gpat2), glycerol-3-phosphate acyltransferase
3. LysoPA(14:0/0:0) + Tetracosanoyl-CoA   => Coenzyme A + PA(14:0/24:0); catalyst: 1-Acyl-sn-glycerol-3-phosphate acyltransferase
4. PA(14:0/24:0) + Water => DG(14:0/24:0/0:0) + Phosphate; catalyst: Phosphatidate phosphatase
5. DG(14:0/24:0/0:0) + cis-Vaccenoyl-CoA => TG(14:0/24:0/18:1(11Z)) + Coenzyme A; catalyst: Diacylglycerol O-acyltransferase

## Proteins
Glycerol-3-phosphate dehydrogenase [NAD(+)], cytoplasmic (Gpd1, Q5I0F4)

## Metabolites
cis-Vaccenoyl-CoA; Coenzyme A; DG(14:0/24:0/0:0); Dihydroxyacetone phosphate; Glycerol 3-phosphate; Hydrogen Ion; LysoPA(14:0/0:0); NAD; NADH; PA(14:0/24:0); Phosphate; Tetracosanoyl-CoA  ; Tetradecanoyl-CoA ; TG(14:0/24:0/18:1(11Z)); Water

## Description
A triglyceride (TG, triacylglycerol, TAG, or triacylglyceride) is an ester derived from glycerol and three fatty acids. Triglycerides are the main constituents of body fat in humans and other animals, as well as vegetable fat. They are also present in the blood to enable the bidirectional transference of adipose fat and blood glucose from the liver, and are a major component of human skin oils. (Wikipedia) De novo biosynthesis of triglycerides is also known as the phosphatidic acid pathway, and it is mainly associated with the liver and adipose tissue. All membrane-localized enzymes are coloured dark green in the image. First, dihydroxyacetone phosphate (or glycerone phosphate) from glycolysis is used by the cytosolic enzyme glycerol-3-phosphate dehydrogenase [NAD(+)] to synthesize sn-glycerol 3-phosphate. Second, the mitochondrial outer membrane enzyme glycerol-3-phosphate acyltransferase esterifies an acyl-group to the sn-1 position of sn-glycerol 3-phosphate to form 1-acyl-sn-glycerol 3-phosphate (lysophosphatidic acid or LPA). The next three steps are localized to the endoplasmic reticulum membrane. The enzyme 1-acyl-sn-glycerol-3-phosphate acyltransferase converts LPA into phosphatidic acid (1,2-diacyl-sn-glycerol 3-phosphate) by esterifying an acyl-group to the sn-2 position of the glycerol backbone. Next, magnesium-dependent phosphatidate phosphatase catalyzes the conversion of phosphatidic acid into diacylglycerol. Last, the enzyme diacylglycerol O-acyltransferase synthesizes triacylglycerol from diacylglycerol and a fatty acyl-CoA.